Riboflavin metabolism in an organism or community that the file does not name
Subsystem of Terrisporobacter.1_gf (freiburgermsu/MSCommunity), a genome-scale metabolic model of an organism or community that the file does not name. It holds 3 reactions and 2 genes.
The model file names no subsystems; reactions are grouped by the subsystem or pathway that their identifiers have in BiGG, VMH, KEGG or MetaCyc, so a group may be only a fragment of its pathway.

- AMP + FMN + 2 H+ => H2O + FAD in the cytosol. FAD nucleotidohydrolase (EC 3.6.1.18, 3.6.1.9), no gene assigned.
- 4--1-D-Ribitylamino-5-aminouracil + 3-4-dihydroxy-2-butanone4-phosphate => 2 H2O + Phosphate + H+ + 6-7-Dimethyl-8--1-D-ribityllumazine in the cytosol. 5-amino-6-(D-ribitylamino)uracil butanedionetransferase (EC 2.5.1.78), encoded by a039c1ac15b3f4bc5cf1db8a5f1cc0fd_1104.
- H+ + 2 6-7-Dimethyl-8--1-D-ribityllumazine => Riboflavin + 4--1-D-Ribitylamino-5-aminouracil in the cytosol. 6,7-Dimethyl-8-(1-D-ribityl)lumazine:6,7-dimethyl-8-(1-D-ribityl)lumazine 2,3-butanediyltransferase (EC 2.5.1.9), encoded by a039c1ac15b3f4bc5cf1db8a5f1cc0fd_337.